Enterobacter-Hormaechei (paromita98/RECONSTRUCTION-OF-GENOME-SCALE-METABOLIC-MODEL): sucrose degradation VII (sucrose 3-dehydrogenase)
Organism: Enterobacter hormaechei
3 reactions and 2 genes.

- ATP + D-Fructose -> H+ + ADP + D-fructose-6-phosphate in the cytosol. ATP:D-fructose 6-phosphotransferase (EC 2.7.1.4), encoded by NZ_CP035385_1_2405723_2404830 or NZ_CP035385_1_976570_977472.
- ATP + D-Fructose -> H+ + ADP + 6-O-phosphonato-beta-D-fructofuranose in the cytosol. ATP:D-fructose 6-phosphotransferase (EC 2.7.1.4), encoded by NZ_CP035385_1_2405723_2404830 or NZ_CP035385_1_976570_977472.
- ATP + FRUCTOSE -> H+ + ADP + 6-O-phosphonato-beta-D-fructofuranose in the cytosol. ATP:D-fructose 6-phosphotransferase (EC 2.7.1.4), encoded by NZ_CP035385_1_2405723_2404830 or NZ_CP035385_1_976570_977472.